Zeatin biosynthesis in Bacillus megaterium (strain ATCC 12872 / QMB1551)
Subsystem of Path2Models BMID000000140553, a genome-scale metabolic model of Bacillus megaterium (strain ATCC 12872 / QMB1551). It holds 1 reaction and 1 gene.
The model assigns no subsystems; reactions are grouped by the KEGG pathway of their KEGG reaction, so a group may be only a fragment of its pathway. Arrows are two-way because the pipeline did not curate directions.

- Dimethylallyl diphosphate + polynucleotide <-> diphosphate(3-) + tRNA containing 6-isopentenyladenosine in the intracellular. delta2-isopentenyl-diphosphate:tRNA isopentenyltransferase (EC 2.5.1.75, 2.5.1.8), encoded by BMQ_4106.